Transport, Outer Membrane in Clostridium chauvoei JF4335
Subsystem of EMBL GEMs Clostridium chauvoei JF4335, a genome-scale metabolic model of Clostridium chauvoei JF4335. It holds 10 reactions and 1 gene.
The model file names no subsystems; reactions are grouped by the subsystem or pathway that their identifiers have in BiGG, VMH, KEGG or MetaCyc, so a group may be only a fragment of its pathway.

1. 2-oxobutanoate transport via diffusion (extracellular to periplasm)
   2-Oxobutanoate [extracellular space] <-> 2-Oxobutanoate [periplasm]
   Genes: BTM20_RS05090

2. 3OXOADPt LPAREN ex RPAREN
   3-Oxoadipate [extracellular space] <-> 3-Oxoadipate [periplasm]

3. 4-hydroxybenzaldehyde transport via diffusion (extracellular to periplasm)
   4-Hydroxybenzaldehyde [extracellular space] <-> 4-Hydroxybenzaldehyde [periplasm]
   Genes: BTM20_RS05090

4. 4-Hydroxybenzoate transport (extracellular)
   4-Hydroxybenzoate [extracellular space] <-> 4-Hydroxybenzoate [periplasm]
   Genes: BTM20_RS05090

5. Guanine transport via diffusion (extracellular to periplasm)
   Guanine [extracellular space] <-> Guanine [periplasm]
   Genes: BTM20_RS05090

6. 4-hydroxyphenylacetate transport via diffusion (extracellular to periplasm)
   4-Hydroxyphenylacetate [extracellular space] <-> 4-Hydroxyphenylacetate [periplasm]

7. Oxalate:Formate antiporter (extracellular to periplasm)
   Oxalate [extracellular space] <-> Oxalate [periplasm]
   Genes: BTM20_RS05090

8. Protoheme transport irreversible out via diffusion (periplasm to extracellular)
   Protoheme [periplasm] -> Protoheme [extracellular space]

9. Toluene  outer membrane porin transport
   Toluene [extracellular space] <-> Toluene [periplasm]
   Genes: BTM20_RS05090

10. Uridine transport via diffusion (extracellular to periplasm)
   Uridine [extracellular space] <-> Uridine [periplasm]